Pathway: Metabolic pathways - Pyrobaculum neutrophilum (part 4 of 4)
KEGG pathway tne01100
Organism: Pyrobaculum neutrophilum (Prokaryotes > Archaea > Thermoproteota > Pyrobaculum)
Derived from the reference map by orthology, which does not show that the pathway is active here.

## Further reactions
* Itaconate <=> Itaconyl-CoA. ATP + Itaconate + CoA <=> ADP + Orthophosphate + Itaconyl-CoA (R02404, EC 6.2.1.5). Catalysed by succinyl-CoA synthetase alpha subunit: Tneu_1464; succinyl-CoA synthetase beta subunit: Tneu_1463.
* GTP <=> 3',5'-Cyclic GMP. GTP <=> 3',5'-Cyclic GMP + Diphosphate (R00434, EC 4.6.1.1). Catalysed by adenylate cyclase, class 2: Tneu_0067.
* Xanthosine 5'-phosphate <=> Xanthosine. Xanthosine 5'-phosphate + H2O <=> Xanthosine + Orthophosphate (R02719, EC 3.1.3.5). Catalysed by 5'/3'-nucleotidase: Tneu_0881, Tneu_1816.
* dGTP <=> dGMP. dGTP + H2O <=> dGMP + Diphosphate (R01855, EC 3.6.1.-). Catalysed by XTP/dITP diphosphohydrolase: Tneu_1506.
* Deoxyguanosine <=> dGMP. dGMP + H2O <=> Deoxyguanosine + Orthophosphate (R01968, EC 3.1.3.5). Catalysed by 5'/3'-nucleotidase: Tneu_0881, Tneu_1816.
* GTP <=> 2-Amino-5-formylamino-6-(5-phospho-D-ribosylamino)pyrimidin-4(3H)-one. GTP + 3 H2O <=> 2-Amino-5-formylamino-6-(5-phospho-D-ribosylamino)pyrimidin-4(3H)-one + 2 Orthophosphate (R07306, EC 3.5.4.29). Catalysed by GTP cyclohydrolase IIa: Tneu_1743.
* GTP <=> dGTP. GTP + Formate <=> dGTP + CO2 + H2O (R11633, EC 1.1.98.6). Catalysed by ribonucleoside-triphosphate reductase (formate): Tneu_0378.
* Folinic acid <=> 5,10-Methenyltetrahydrofolate. ATP + Folinic acid + H+ <=> ADP + Orthophosphate + 5,10-Methenyltetrahydrofolate (R02301, EC 6.3.3.2). Catalysed by 5-formyltetrahydrofolate cyclo-ligase: Tneu_1882.
* Tetrahydrofolate <=> 5,10-Methenyltetrahydrofolate. 5'-Phosphoribosylglycinamide + 5,10-Methenyltetrahydrofolate + H2O <=> 5'-Phosphoribosyl-N-formylglycinamide + Tetrahydrofolate (R04326, EC 2.1.2.2). Catalysed by phosphoribosylglycinamide formyltransferase 1: Tneu_1910.
* Adenylyl sulfate <=> P1,P4-Bis(5'-adenosyl)tetraphosphate. Adenylyl sulfate + ATP <=> Sulfate + P1,P4-Bis(5'-adenosyl)tetraphosphate (R01618, EC 2.7.7.53). Catalysed by ATP adenylyltransferase: Tneu_0693, Tneu_0894.
* P1,P4-Bis(5'-adenosyl)tetraphosphate <=> ADP. ADP + ATP <=> Orthophosphate + P1,P4-Bis(5'-adenosyl)tetraphosphate (R00126, EC 2.7.7.53). Catalysed by ATP adenylyltransferase: Tneu_0693, Tneu_0894.
* P1,P4-Bis(5'-adenosyl)tetraphosphate <=> ATP. P1,P4-Bis(5'-adenosyl)tetraphosphate + H2O <=> ATP + AMP (R00184, EC 3.6.1.17). Catalysed by bis(5'-nucleosidyl)-tetraphosphatase: Tneu_1020, Tneu_1993.
* ATP <=> 3',5'-Cyclic AMP. ATP <=> 3',5'-Cyclic AMP + Diphosphate (R00089, EC 4.6.1.1). Catalysed by adenylate cyclase, class 2: Tneu_0067.
* dADP <=> dAMP. ATP + dAMP <=> ADP + dADP (R01547, EC 2.7.4.3). Catalysed by adenylate kinase: Tneu_0709, Tneu_1769; adenylate kinase: Tneu_1753.
* dAMP <=> Deoxyadenosine. dAMP + H2O <=> Deoxyadenosine + Orthophosphate (R02088, EC 3.1.3.5). Catalysed by 5'/3'-nucleotidase: Tneu_0881, Tneu_1816.
* ATP <=> dATP. ATP + Formate <=> dATP + CO2 + H2O (R11634, EC 1.1.98.6). Catalysed by ribonucleoside-triphosphate reductase (formate): Tneu_0378.
* Hydrogen sulfide <=> Sulfur. Hydrogen sulfide + NAD+ <=> Sulfur + NADH + H+ (R10419, EC 1.8.1.18). Catalysed by CoA-dependent NAD(P)H sulfur oxidoreductase: Tneu_0425, Tneu_1510.
* Hydrogen sulfide <=> Sulfur. Hydrogen sulfide + NADP+ <=> Sulfur + NADPH + H+ (R10438, EC 1.8.1.18). Catalysed by CoA-dependent NAD(P)H sulfur oxidoreductase: Tneu_0425, Tneu_1510.
* Cob(I)yrinate a,c diamide <=> Adenosyl cobyrinate a,c diamide. Cob(I)yrinate a,c diamide + ATP <=> Adenosyl cobyrinate a,c diamide + Triphosphate (R05220, EC 2.5.1.17). Catalysed by cob(I)alamin adenosyltransferase: Tneu_0281.
* 2-Oxobutanoate <=> Propanoyl-CoA. 2 Oxidized ferredoxin + 2-Oxobutanoate + CoA <=> 2 Reduced ferredoxin + Propanoyl-CoA + CO2 + 2 H+ (R01199, EC 1.2.7.1). Catalysed by pyruvate ferredoxin oxidoreductase alpha subunit: Tneu_0178, Tneu_1527, Tneu_1796; pyruvate ferredoxin oxidoreductase beta subunit: Tneu_0179, Tneu_1526, Tneu_1795; pyruvate ferredoxin oxidoreductase delta subunit: Tneu_0177, Tneu_1528; pyruvate ferredoxin oxidoreductase gamma subunit: Tneu_0176, Tneu_1529, Tneu_1797.
* D-Fructose 1-phosphate <=> Glycerone phosphate. D-Fructose 1-phosphate <=> Glycerone phosphate + D-Glyceraldehyde (R02568, EC 4.1.2.13). Catalysed by fructose 1,6-bisphosphate aldolase/phosphatase: Tneu_0133.
* beta-D-Glucose <=> beta-D-Glucose 6-phosphate. ATP + beta-D-Glucose <=> ADP + beta-D-Glucose 6-phosphate (R01600, EC 2.7.1.2). Catalysed by glucokinase: Tneu_1302.
* CMP <=> Cytidine. CMP + H2O <=> Cytidine + Orthophosphate (R00511, EC 3.1.3.5). Catalysed by 5'/3'-nucleotidase: Tneu_0881, Tneu_1816.
* Cytidine <=> Uridine. Cytidine + H2O <=> Uridine + Ammonia (R01878, EC 3.5.4.5). Catalysed by cytidine deaminase: Tneu_0042.
* CDP <=> CMP. ATP + CMP <=> ADP + CDP (R00512, EC 2.7.4.25). Catalysed by CMP/dCMP kinase: Tneu_1729.
* dCTP <=> dUTP. dCTP + H2O <=> dUTP + Ammonia (R02325, EC 3.5.4.13). Catalysed by dCTP deaminase: Tneu_1293.
* dUDP <=> dUMP. ATP + dUMP <=> ADP + dUDP (R02098, EC 2.7.4.9). Catalysed by dTMP kinase: Tneu_0144.
* dUTP <=> UTP. UTP + Formate <=> dUTP + CO2 + H2O (R11635, EC 1.1.98.6). Catalysed by ribonucleoside-triphosphate reductase (formate): Tneu_0378.
* CTP <=> dCTP. CTP + Formate <=> dCTP + CO2 + H2O (R11636, EC 1.1.98.6). Catalysed by ribonucleoside-triphosphate reductase (formate): Tneu_0378.
* D-Proline <=> 1-Pyrroline-2-carboxylate. D-Proline + Acceptor <=> 1-Pyrroline-2-carboxylate + Reduced acceptor (R09496, EC 1.5.99.13). Catalysed by D-proline dehydrogenase: Tneu_1260.
* L-Serine <=> 5,10-Methylenetetrahydromethanopterin. L-Serine + 5,6,7,8-Tetrahydromethanopterin <=> 5,10-Methylenetetrahydromethanopterin + Glycine + H2O (R09099, EC 2.1.2.1). Catalysed by glycine hydroxymethyltransferase: Tneu_0045.
* Protoporphyrin <=> Magnesium protoporphyrin. ATP + Protoporphyrin + Magnesium cation + H2O <=> ADP + Orthophosphate + Magnesium protoporphyrin + 2 H+ (R03877, EC 6.6.1.1). Catalysed by magnesium chelatase subunit D: Tneu_0375.
* Heme <=> Heme O. Heme + H2O + trans,trans-Farnesyl diphosphate <=> Heme O + Diphosphate (R07411, EC 2.5.1.141). Catalysed by heme o synthase: Tneu_1811.
* Hydroxyproline <=> L-1-Pyrroline-3-hydroxy-5-carboxylate. Hydroxyproline + NAD+ <=> L-1-Pyrroline-3-hydroxy-5-carboxylate + NADH + H+ (R03291, EC 1.5.1.2). Catalysed by pyrroline-5-carboxylate reductase: Tneu_0782.
* Hydroxyproline <=> L-1-Pyrroline-3-hydroxy-5-carboxylate. Hydroxyproline + NADP+ <=> L-1-Pyrroline-3-hydroxy-5-carboxylate + NADPH + H+ (R03293, EC 1.5.1.2). Catalysed by pyrroline-5-carboxylate reductase: Tneu_0782.
* UMP <=> Uridine. UMP + H2O <=> Uridine + Orthophosphate (R00963, EC 3.1.3.5). Catalysed by 5'/3'-nucleotidase: Tneu_0881, Tneu_1816.
* UMP <=> Uracil. UMP + Diphosphate <=> Uracil + 5-Phospho-alpha-D-ribose 1-diphosphate (R00966, EC 2.4.2.9). Catalysed by uracil phosphoribosyltransferase: Tneu_0667.
* Riboflavin <=> FMN. CTP + Riboflavin <=> CDP + FMN (R08574, EC 2.7.1.161). Catalysed by riboflavin kinase, archaea type: Tneu_1345.
* Thiamin diphosphate <=> Thiamin monophosphate. Thiamin diphosphate + H2O <=> Thiamin monophosphate + Orthophosphate (R00615, EC 3.6.1.15). Catalysed by nucleoside-triphosphatase: Tneu_1537.
* Thiamin diphosphate <=> Thiamin triphosphate. Thiamin diphosphate + ADP <=> Thiamin triphosphate + AMP (R11319, EC 2.7.4.3). Catalysed by adenylate kinase: Tneu_0709, Tneu_1769.
* Inositol 1-phosphate <=> myo-Inositol. Inositol 1-phosphate + H2O <=> myo-Inositol + Orthophosphate (R01185, EC 3.1.3.25). Catalysed by myo-inositol-1(or 4)-monophosphatase: Tneu_1670.
* 2-Polyprenyl-6-methoxy-1,4-benzoquinone <=> 2-Polyprenyl-3-methyl-6-methoxy-1,4-benzoquinone. 2-Polyprenyl-6-methoxy-1,4-benzoquinone + S-Adenosyl-L-methionine <=> 2-Polyprenyl-3-methyl-6-methoxy-1,4-benzoquinone + S-Adenosyl-L-homocysteine (R08774). Catalysed by demethylmenaquinone methyltransferase / 2-methoxy-6-polyprenyl-1,4-benzoquinol methylase: Tneu_1480.
* Links Ubiquinol and Ubiquinone. 2 Ubiquinol + Oxygen + 4 H+ <=> 2 Ubiquinone + 2 H2O + 4 H+ (R11325, EC 7.1.1.7). Catalysed by cytochrome bd ubiquinol oxidase subunit I: Tneu_0321, Tneu_0322.
* UDP-glucose <=> alpha,alpha'-Trehalose 6-phosphate. UDP-glucose + alpha-D-Glucose 6-phosphate <=> UDP + alpha,alpha'-Trehalose 6-phosphate (R02737, EC 2.4.1.15). Catalysed by trehalose 6-phosphate synthase/phosphatase: Tneu_0273.
* alpha,alpha'-Trehalose 6-phosphate <=> alpha,alpha-Trehalose. alpha,alpha'-Trehalose 6-phosphate + H2O <=> alpha,alpha-Trehalose + Orthophosphate (R02778, EC 3.1.3.12). Catalysed by trehalose 6-phosphate synthase/phosphatase: Tneu_0273.
* Cellobiose <=> D-Glucose. Cellobiose + H2O <=> 2 D-Glucose (R00306, EC 3.2.1.21). Catalysed by beta-glucosidase: Tneu_0727.
* Cellodextrin <=> Cellobiose. Cellodextrin + (n-2) H2O <=> (n-2) D-Glucose + Cellobiose (R02887, EC 3.2.1.21). Catalysed by beta-glucosidase: Tneu_0727.
* beta-D-Glucoside <=> D-Glucose. beta-D-Glucoside + H2O <=> D-Glucose + ROH (R03527, EC 3.2.1.21). Catalysed by beta-glucosidase: Tneu_0727.
* O-Succinyl-L-homoserine <=> 2-Oxobutanoate. O-Succinyl-L-homoserine + H2O <=> 2-Oxobutanoate + Succinate + Ammonia (R00999, EC 2.5.1.48). Catalysed by cystathionine gamma-synthase: Tneu_0243.
* O-Succinyl-L-homoserine <=> L-Homocysteine. O-Succinyl-L-homoserine + Hydrogen sulfide <=> L-Homocysteine + Succinate (R01288, EC 2.5.1.48). Catalysed by cystathionine gamma-synthase: Tneu_0243.
* Nicotinate D-ribonucleotide <=> Nicotinate. Nicotinate D-ribonucleotide + Diphosphate + ADP + Orthophosphate <=> Nicotinate + 5-Phospho-alpha-D-ribose 1-diphosphate + ATP + H2O + H+ (R01724, EC 6.3.4.21). Catalysed by nicotinate phosphoribosyltransferase: Tneu_1738.
* Nicotinate D-ribonucleotide <=> Nicotinate D-ribonucleoside. Nicotinate D-ribonucleotide + H2O <=> Nicotinate D-ribonucleoside + Orthophosphate (R03346, EC 3.1.3.5). Catalysed by 5'/3'-nucleotidase: Tneu_0881, Tneu_1816.
* NAD+ <=> NADP+. ATP + NAD+ <=> ADP + NADP+ (R00104, EC 2.7.1.23). Catalysed by NAD+ kinase: Tneu_1077, Tneu_1928.
* NAD+ <=> Nicotinamide. NAD+ + Histone N6-acetyl-L-lysine + H2O <=> Nicotinamide + Histone-L-lysine + O-Acetyl-ADP-ribose + H+ (R10633, EC 2.3.1.286). Catalysed by NAD-dependent protein deacetylase/lipoamidase: Tneu_0872, Tneu_1764.
* NAD+ <=> Nicotinamide. NAD+ + Protein N6-acetyl-L-lysine + H2O <=> Nicotinamide + Protein lysine + O-Acetyl-ADP-ribose + H+ (R10634, EC 2.3.1.286). Catalysed by NAD-dependent protein deacetylase/lipoamidase: Tneu_0872, Tneu_1764.
* dCDP <=> dCMP. ATP + dCMP <=> ADP + dCDP (R01665, EC 2.7.4.25). Catalysed by CMP/dCMP kinase: Tneu_1729.
* Formate <=> CO2. Formate + NAD+ <=> H+ + CO2 + NADH (R00519, EC 1.17.1.9). Catalysed by formate dehydrogenase major subunit: Tneu_1056; formate dehydrogenase iron-sulfur subunit: Tneu_1055; formate dehydrogenase subunit gamma: Tneu_0355, Tneu_1054, Tneu_1063.
* Indole <=> L-Tryptophan. L-Serine + Indole <=> L-Tryptophan + H2O (R00674, EC 4.2.1.20). Catalysed by tryptophan synthase alpha chain: Tneu_1180; tryptophan synthase beta chain: Tneu_1176; tryptophan synthase beta chain: Tneu_1028.
* Thiamine <=> 5-(2-Hydroxyethyl)-4-methylthiazole + 4-Amino-5-hydroxymethyl-2-methylpyrimidine. Thiamine + H2O <=> 4-Amino-5-hydroxymethyl-2-methylpyrimidine + 5-(2-Hydroxyethyl)-4-methylthiazole + H+ (R02133, EC 3.5.99.2). Catalysed by thiaminase (transcriptional activator TenA): Tneu_1074.
* 4-Amino-5-aminomethyl-2-methylpyrimidine <=> 4-Amino-5-hydroxymethyl-2-methylpyrimidine. 4-Amino-5-aminomethyl-2-methylpyrimidine + H2O <=> 4-Amino-5-hydroxymethyl-2-methylpyrimidine + Ammonia (R09993, EC 3.5.99.2). Catalysed by thiaminase (transcriptional activator TenA): Tneu_1074.
* Thymidine <=> dTMP. ATP + Thymidine <=> ADP + dTMP (R01567, EC 2.7.1.21). Catalysed by thymidine kinase: Tneu_1187.
* Thymidine <=> dTMP. dTMP + H2O <=> Thymidine + Orthophosphate (R01569, EC 3.1.3.5). Catalysed by 5'/3'-nucleotidase: Tneu_0881, Tneu_1816.
* HCO3- <=> CO2. HCO3- + H+ <=> CO2 + H2O (R10092, EC 4.2.1.1). Catalysed by carbonic anhydrase: Tneu_0366.
* Starch <=> Dextrin. Starch <=> Dextrin + Maltose (R02112, EC 3.2.1.1). Catalysed by alpha-amylase: Tneu_1309.
* Maltodextrin <=> Maltose. Maltodextrin + H2O <=> Maltose (R11262, EC 3.2.1.1). Catalysed by alpha-amylase: Tneu_1309.
* Maltose <=> D-Glucose. Amylose + n D-Glucose <=> n Maltose (R05196, EC 2.4.1.25). Catalysed by 4-alpha-glucanotransferase: Tneu_0235.
* Naringenin <=> Naringenin 7-O-beta-D-glucoside. Naringenin 7-O-beta-D-glucoside + H2O <=> Naringenin + beta-D-Glucose (R13081, EC 3.2.1.21). Catalysed by beta-glucosidase: Tneu_0727.
* (S)-4-Hydroxymandelonitrile <=> Dhurrin. Dhurrin + H2O <=> (S)-4-Hydroxymandelonitrile + beta-D-Glucose (R10035, EC 3.2.1.21). Catalysed by beta-glucosidase: Tneu_0727.
* Reduced FMN <=> FMN. Reduced FMN + NADP+ <=> FMN + NADPH + H+ (R05706, EC 1.5.1.38). Catalysed by FMN reductase (NADPH): Tneu_1439.
* Reduced FMN <=> Prenylated FMNH2. Dimethylallyl phosphate + Reduced FMN <=> Prenylated FMNH2 + Orthophosphate (R11225, EC 2.5.1.129). Catalysed by flavin prenyltransferase: Tneu_0607.
* Methylamine <=> N-Methyl-L-glutamate. Methylamine + L-Glutamate <=> Ammonia + N-Methyl-L-glutamate (R01586, EC 2.1.1.21). Catalysed by methylamine---glutamate N-methyltransferase subunit C: Tneu_0458.
* Molybdoenzyme molybdenum cofactor <=> Guanylyl molybdenum cofactor. Molybdoenzyme molybdenum cofactor + GTP <=> Guanylyl molybdenum cofactor + Diphosphate (R11581, EC 2.7.7.77). Catalysed by molybdenum cofactor guanylyltransferase: Tneu_0838.
* Molybdoenzyme molybdenum cofactor <=> Cytidylyl molybdenum cofactor. Molybdoenzyme molybdenum cofactor + CTP <=> Cytidylyl molybdenum cofactor + Diphosphate (R11582, EC 2.7.7.76). Catalysed by molybdenum cofactor cytidylyltransferase: Tneu_0793.
* Propanoate <=> Propanoyl-CoA. ATP + Propanoate + CoA <=> ADP + Orthophosphate + Propanoyl-CoA (R00920, EC 6.2.1.13). Catalysed by acetate---CoA ligase (ADP-forming) subunit alpha: Tneu_1635; acetate---CoA ligase (ADP-forming) subunit beta: Tneu_1634.
* Propanoate <=> Propanoyl-CoA. ATP + Propanoate + CoA <=> AMP + Diphosphate + Propanoyl-CoA (R00925, EC 6.2.1.1). Catalysed by acetyl-CoA synthetase: Tneu_0385, Tneu_1843.
* myo-Inositol 4-phosphate <=> myo-Inositol. myo-Inositol 4-phosphate + H2O <=> myo-Inositol + Orthophosphate (R01186, EC 3.1.3.25). Catalysed by myo-inositol-1(or 4)-monophosphatase: Tneu_1670.
* Creatinine <=> Creatine. Creatinine + H2O <=> Creatine (R01884, EC 3.5.2.10). Catalysed by creatinine amidohydrolase: Tneu_1744.
* N-Methylhydantoin <=> N-Carbamoylsarcosine. ATP + N-Methylhydantoin + 2 H2O <=> ADP + Orthophosphate + N-Carbamoylsarcosine (R03187, EC 3.5.2.14). Catalysed by N-methylhydantoinase A: Tneu_0466; N-methylhydantoinase B: Tneu_0467.
* 4-Deoxy-L-threo-hex-4-enopyranuronate <=> 5-Dehydro-4-deoxy-D-glucuronate (R13196, EC 4.2.99.25). Catalysed by unsaturated pyranuronate lyase: Tneu_1863.
* D-Glucose 6-phosphate <=> D-Glucose. ATP + D-Glucose <=> ADP + D-Glucose 6-phosphate (R00299, EC 2.7.1.2). Catalysed by glucokinase: Tneu_1302.
* D-Glucose 6-phosphate <=> D-Fructose 6-phosphate (R00771, EC 5.3.1.9). Catalysed by glucose/mannose-6-phosphate isomerase: Tneu_0669.
* D-Glucose 6-phosphate <=> 1D-myo-Inositol 3-phosphate (R07324, EC 5.5.1.4). Catalysed by myo-inositol-1-phosphate synthase: Tneu_0738.
* Glutathione <=> Cys-Gly. Glutathione + H2O <=> Cys-Gly + L-Glutamate (R00494, EC 3.4.19.13). Catalysed by gamma-glutamyltranspeptidase / glutathione hydrolase: Tneu_1515.
* Cys-Gly <=> Glycine + L-Cysteine. Cys-Gly + H2O <=> L-Cysteine + Glycine (R00899, EC 3.4.11.2). Catalysed by aminopeptidase N: Tneu_0666.
* Glutathione <=> (5-L-Glutamyl)-L-amino acid. Glutathione + L-Amino acid <=> Cys-Gly + (5-L-Glutamyl)-L-amino acid (R01262, EC 2.3.2.2). Catalysed by gamma-glutamyltranspeptidase / glutathione hydrolase: Tneu_1515.
* R-S-Glutathione <=> R-S-Cysteinylglycine. R-S-Glutathione + H2O <=> R-S-Cysteinylglycine + L-Glutamate (R03916, EC 2.3.2.2). Catalysed by gamma-glutamyltranspeptidase / glutathione hydrolase: Tneu_1515.
* R-S-Cysteinylglycine <=> S-Substituted L-cysteine. R-S-Cysteinylglycine + H2O <=> S-Substituted L-cysteine + Glycine (R04951, EC 3.4.11.2). Catalysed by aminopeptidase N: Tneu_0666.
* L-Fuculose 1-phosphate <=> Glycerone phosphate. L-Fuculose 1-phosphate <=> Glycerone phosphate + (S)-Lactaldehyde (R02262, EC 4.1.2.17). Catalysed by L-fuculose-phosphate aldolase: Tneu_1346.
* Trithionate <=> HSO3-. Trithionate + HO- + NAD+ + 2 H2O <=> 3 HSO3- + NADH + H+ (R00295, EC 1.8.1.22). Catalysed by dissimilatory sulfite reductase alpha subunit: Tneu_0344; dissimilatory sulfite reductase beta subunit: Tneu_0345.
* L-Asparagine <=> L-Aspartate. L-Asparagine + H2O <=> L-Aspartate + Ammonia (R00485, EC 3.5.1.1). Catalysed by L-asparaginase / beta-aspartyl-peptidase: Tneu_1423.
* L-Asparagine <=> L-Aspartate. ATP + L-Aspartate + L-Glutamine + H2O <=> AMP + Diphosphate + L-Asparagine + L-Glutamate (R00578, EC 6.3.5.4). Catalysed by asparagine synthase (glutamine-hydrolysing): Tneu_0528.
* ITP <=> IDP. ITP + H2O <=> IDP + Orthophosphate (R00719, EC 3.6.1.73). Catalysed by inosine/xanthosine triphosphatase: Tneu_1859.
* ITP <=> IMP. ITP + H2O <=> IMP + Diphosphate (R00720, EC 3.6.1.66). Catalysed by XTP/dITP diphosphohydrolase: Tneu_1506.
* ITP <=> IDP. ATP + IDP <=> ADP + ITP (R00722, EC 2.7.4.6). Catalysed by nucleoside-diphosphate kinase: Tneu_0651.
* P1,P4-Bis(5'-uridyl) tetraphosphate <=> UTP. P1,P4-Bis(5'-uridyl) tetraphosphate + H2O <=> UTP + UMP (R00969, EC 3.6.1.17). Catalysed by bis(5'-nucleosidyl)-tetraphosphatase: Tneu_1020, Tneu_1993.
* Dolichyl phosphate D-mannose <=> GDP-mannose + Dolichyl phosphate. GDP-mannose + Dolichyl phosphate <=> GDP + Dolichyl phosphate D-mannose (R01009, EC 2.4.1.83). Catalysed by dolichol-phosphate mannosyltransferase: Tneu_0648.
* ADP-ribose <=> D-Ribose 5-phosphate. ADP-ribose + H2O <=> AMP + D-Ribose 5-phosphate (R01054, EC 3.6.1.13, 3.6.1.-). Catalysed by ADP-ribose diphosphatase: Tneu_1886.
* P1,P4-Bis(5'-guanosyl) tetraphosphate <=> GTP. P1,P4-Bis(5'-guanosyl) tetraphosphate + H2O <=> GTP + GMP (R01232, EC 3.6.1.17). Catalysed by bis(5'-nucleosidyl)-tetraphosphatase: Tneu_1020, Tneu_1993.
* Cob(I)alamin <=> Cobamide coenzyme. ATP + Cob(I)alamin <=> Triphosphate + Cobamide coenzyme (R01492, EC 2.5.1.17). Catalysed by cob(I)alamin adenosyltransferase: Tneu_0281.
* Deoxycytidine <=> dCMP. dCMP + H2O <=> Deoxycytidine + Orthophosphate (R01664, EC 3.1.3.5). Catalysed by 5'/3'-nucleotidase: Tneu_0881, Tneu_1816.
* (R)-S-Lactoylglutathione <=> (R)-Lactate. (R)-S-Lactoylglutathione + H2O <=> Glutathione + (R)-Lactate (R01736, EC 3.1.2.6). Catalysed by hydroxyacylglutathione hydrolase: Tneu_0635.
* O-Acetyl-L-homoserine <=> L-Homocysteine. O-Acetyl-L-homoserine + Thiosulfate + Thioredoxin + H+ <=> L-Homocysteine + Sulfite + Thioredoxin disulfide + Acetate (R02026). Catalysed by cystathionine gamma-synthase: Tneu_0243.
* Nicotinamide-beta-riboside <=> Nicotinamide D-ribonucleotide. Nicotinamide D-ribonucleotide + H2O <=> Nicotinamide-beta-riboside + Orthophosphate (R02323, EC 3.1.3.5). Catalysed by 5'/3'-nucleotidase: Tneu_0881, Tneu_1816.
* Nicotinamide D-ribonucleotide <=> NAD+. ATP + Nicotinamide D-ribonucleotide <=> Diphosphate + NAD+ (R00137, EC 2.7.7.1). Catalysed by nicotinamide-nucleotide adenylyltransferase: Tneu_0591, Tneu_1430.
* Deoxycytidine <=> Deoxyuridine. Deoxycytidine + H2O <=> Deoxyuridine + Ammonia (R02485, EC 3.5.4.5). Catalysed by cytidine deaminase: Tneu_0042.
* Deoxyuridine <=> dUMP. ATP + Deoxyuridine <=> ADP + dUMP (R02099, EC 2.7.1.21). Catalysed by thymidine kinase: Tneu_1187.
* Deoxyuridine <=> dUMP. dUMP + H2O <=> Deoxyuridine + Orthophosphate (R02102, EC 3.1.3.5). Catalysed by 5'/3'-nucleotidase: Tneu_0881, Tneu_1816.
* Deoxyuridine <=> Uracil. Deoxyuridine + Orthophosphate <=> Uracil + 2-Deoxy-D-ribose 1-phosphate (R02484, EC 2.4.2.3). Catalysed by uridine phosphorylase: Tneu_1651.
* beta-D-Fructose 6-phosphate <=> alpha-D-Glucose 6-phosphate. alpha-D-Glucose 6-phosphate <=> beta-D-Fructose 6-phosphate (R02740, EC 5.3.1.9). Catalysed by glucose/mannose-6-phosphate isomerase: Tneu_0669.
* 2-Deoxy-D-ribose 5-phosphate <=> D-Glyceraldehyde 3-phosphate. 2-Deoxy-D-ribose 5-phosphate <=> D-Glyceraldehyde 3-phosphate + Acetaldehyde (R01066, EC 4.1.2.4). Catalysed by deoxyribose-phosphate aldolase: Tneu_0254.
* 3-Oxoacyl-[acyl-carrier protein] <=> (3R)-3-Hydroxyacyl-[acyl-carrier protein]. (3R)-3-Hydroxyacyl-[acyl-carrier protein] + NADP+ <=> 3-Oxoacyl-[acyl-carrier protein] + NADPH + H+ (R02767, EC 1.1.1.100). Catalysed by 3-oxoacyl-[acyl-carrier protein] reductase: Tneu_0044.
* P1,P4-Bis(5'-xanthosyl) tetraphosphate <=> XTP. P1,P4-Bis(5'-xanthosyl) tetraphosphate + H2O <=> XTP + Xanthosine 5'-phosphate (R02805, EC 3.6.1.17). Catalysed by bis(5'-nucleosidyl)-tetraphosphatase: Tneu_1020, Tneu_1993.
* XTP <=> Xanthosine 5'-phosphate. XTP + H2O <=> Xanthosine 5'-phosphate + Diphosphate (R02720, EC 3.6.1.66). Catalysed by XTP/dITP diphosphohydrolase: Tneu_1506.
* Vinylacetyl-CoA <=> Crotonoyl-CoA (R03031, EC 5.3.3.3). Catalysed by 4-hydroxybutyryl-CoA dehydratase / vinylacetyl-CoA-Delta-isomerase: Tneu_0422.
* O-Acetyl-L-homoserine <=> L-Cystathionine. O-Acetyl-L-homoserine + L-Cysteine <=> L-Cystathionine + Acetate (R03217, EC 2.5.1.48). Catalysed by cystathionine gamma-synthase: Tneu_0243.
* 3'-AMP <=> Adenosine. 3'-AMP + H2O <=> Adenosine + Orthophosphate (R01562, EC 3.1.3.6). Catalysed by 5'/3'-nucleotidase: Tneu_0881, Tneu_1816.
* 3'-UMP <=> Uridine. 3'-UMP + H2O <=> Uridine + Orthophosphate (R01877, EC 3.1.3.6). Catalysed by 5'/3'-nucleotidase: Tneu_0881, Tneu_1816.
* Carbamate <=> Carbamoyl phosphate. ATP + Carbamate <=> ADP + Carbamoyl phosphate (R01395, EC 2.7.2.2, 6.3.5.5). Catalysed by carbamate kinase: Tneu_0645; carbamoyl-phosphate synthase large subunit: Tneu_0135; carbamoyl-phosphate synthase small subunit: Tneu_0134.
* Glutaminyl-tRNA <=> L-Glutamyl-tRNA(Gln). Glutaminyl-tRNA + L-Glutamate + Orthophosphate + ADP <=> L-Glutamyl-tRNA(Gln) + L-Glutamine + ATP + H2O (R03905, EC 6.3.5.7). Catalysed by aspartyl-tRNA(Asn)/glutamyl-tRNA(Gln) amidotransferase subunit A: Tneu_0622; glutamyl-tRNA(Gln) amidotransferase subunit E: Tneu_1725; glutamyl-tRNA(Gln) amidotransferase subunit D: Tneu_0159.
* 3'-CMP <=> Cytidine. 3'-CMP + H2O <=> Cytidine + Orthophosphate (R02370, EC 3.1.3.6). Catalysed by 5'/3'-nucleotidase: Tneu_0881, Tneu_1816.
* L-Selenocysteine <=> L-Selenocystathionine. O-Phosphorylhomoserine + L-Selenocysteine <=> L-Selenocystathionine + Orthophosphate (R04944, EC 2.5.1.48). Catalysed by cystathionine gamma-synthase: Tneu_0243.
* Selenohomocysteine <=> L-Selenomethionine. Selenohomocysteine + 5-Methyltetrahydropteroyltri-L-glutamate <=> L-Selenomethionine + Tetrahydropteroyltri-L-glutamate (R09365, EC 2.1.1.14). Catalysed by 5-methyltetrahydropteroyltriglutamate--homocysteine methyltransferase: Tneu_0945.
* L-Selenomethionine <=> Selenomethionyl-tRNA(Met). ATP + L-Selenomethionine + tRNA(Met) <=> AMP + Diphosphate + Selenomethionyl-tRNA(Met) (R04773, EC 6.1.1.10). Catalysed by methionyl-tRNA synthetase: Tneu_1779.
* L-Selenocysteine <=> L-Selenocystathionine. O-Succinyl-L-homoserine + L-Selenocysteine <=> L-Selenocystathionine + Succinate (R04946, EC 2.5.1.48). Catalysed by cystathionine gamma-synthase: Tneu_0243.
* Guanosine 3'-phosphate <=> Guanosine. Guanosine 3'-phosphate + H2O <=> Guanosine + Orthophosphate (R02148, EC 3.1.3.6). Catalysed by 5'/3'-nucleotidase: Tneu_0881, Tneu_1816.
* Cobalt-precorrin 3 <=> Cobalt-precorrin 4. Cobalt-precorrin 3 + S-Adenosyl-L-methionine <=> Cobalt-precorrin 4 + S-Adenosyl-L-homocysteine (R05809, EC 2.1.1.131). Catalysed by precorrin-3B C17-methyltransferase / cobalt-factor III methyltransferase: Tneu_0297.
* Linamarin <=> Acetone cyanohydrin. Linamarin + H2O <=> Acetone cyanohydrin + beta-D-Glucose (R10040, EC 3.2.1.21). Catalysed by beta-glucosidase: Tneu_0727.
* Daidzin <=> Daidzein. Daidzin + H2O <=> Daidzein + beta-D-Glucose (R13051, EC 3.2.1.21). Catalysed by beta-glucosidase: Tneu_0727.

## Other genes on the map
* Tneu_1175: plasma-membrane proton-efflux P-type ATPase [K01535; EC 7.1.2.1]
* Tneu_0012: conserved hypothetical protein [K02107]
* Tneu_1961: H+transporting two-sector ATPase alpha/beta subunit central region [K02117; EC 7.1.2.2, 7.2.2.1]
* Tneu_0209: H+transporting two-sector ATPase alpha/beta subunit central region [K02118]
* Tneu_0013: H+-transporting ATP synthase subunit C [K02119]
* Tneu_0016: V-type ATPase, D subunit [K02120]
* Tneu_1960: H+transporting two-sector ATPase E subunit [K02121]
* Tneu_1959: Vacuolar H+transporting two-sector ATPase F subunit [K02122]
* Tneu_0743: V-type ATPase 116 kDa subunit [K02123]
* Tneu_0753: H+-ATPase subunit I-like protein [K02123]
* Tneu_0014: H+transporting two-sector ATPase C subunit [K02124]

## Modules complete in this genome
* Tryptophan biosynthesis, chorismate => tryptophan (M00023)
* C10-C20 isoprenoid biosynthesis, bacteria (M00364)
* C10-C20 isoprenoid biosynthesis, archaea (M00365)
* Histidine biosynthesis, PRPP => histidine (M00026)
* Lysine biosynthesis, mediated by LysW, 2-aminoadipate => lysine (M00031)
* Adenine ribonucleotide biosynthesis, IMP => ADP,ATP (M00049)
* De novo pyrimidine biosynthesis, glutamine (+ PRPP) => UMP (M00051)
* Pyrimidine ribonucleotide biosynthesis, UMP => UDP/UTP,CDP/CTP (M00052)
* Dicarboxylate-hydroxybutyrate cycle (M00374)
* Citrate cycle, first carbon oxidation, oxaloacetate => 2-oxoglutarate (M00010)
* PRPP biosynthesis, ribose-5P => PRPP (M00005)
* Threonine biosynthesis, aspartate => homoserine => threonine (M00018)
* Ornithine biosynthesis, mediated by LysW, glutamate => ornithine (M00763)
* V/A-type ATPase, prokaryotes (M00159)
* Pentose phosphate pathway, archaea, fructose-6P => ribose-5P (M00580)
* Leucine biosynthesis, 2-oxoisovalerate => 2-oxoisocaproate (M00432)
* CAM (Crassulacean acid metabolism), dark (M00168)
* Pyruvate oxidation, pyruvate => acetyl-CoA (M00307)
* C5 isoprenoid biosynthesis, mevalonate pathway, archaea (M00849)
* Arginine biosynthesis, ornithine => arginine (M00844)
* dTDP-L-Rha biosynthesis, Glc-1P => dTDP-L-Rha (M00793)
* Molybdenum cofactor biosynthesis, GTP => molybdenum cofactor (M00880)
* Coenzyme A biosynthesis, archaea, 2-oxoisovalerate => 4-phosphopantoate => CoA (M00914)
* Pyridoxal phosphate biosynthesis, R5P + glyceraldehyde-3P + glutamine => pyridoxal-P (M00916)
* Thiamine biosynthesis, archaea, AIR (+ NAD+) => TMP/TPP (M00896)
* GDP-Man biosynthesis, Fru-6P => GDP-Man (M01000)
* Sulfur reduction, sulfur => sulfide (M00986)

## Related pathways
* Glycolysis / Gluconeogenesis; Citrate cycle (TCA cycle); Pentose phosphate pathway; Pentose and glucuronate interconversions; Fructose and mannose metabolism; Galactose metabolism; Fatty acid biosynthesis; Fatty acid degradation; Ubiquinone and other terpenoid-quinone biosynthesis; Oxidative phosphorylation; Arginine biosynthesis; Purine metabolism; Pyrimidine metabolism; Alanine, aspartate and glutamate metabolism; Glycine, serine and threonine metabolism; Monobactam biosynthesis; Cysteine and methionine metabolism; Valine, leucine and isoleucine degradation; Valine, leucine and isoleucine biosynthesis; Lysine biosynthesis; Arginine and proline metabolism; Histidine metabolism; Tyrosine metabolism; Phenylalanine metabolism; Phenylalanine, tyrosine and tryptophan biosynthesis; Novobiocin biosynthesis; beta-Alanine metabolism; Selenocompound metabolism; Cyanoamino acid metabolism; D-Amino acid metabolism; Glutathione metabolism; Starch and sucrose metabolism; Amino sugar and nucleotide sugar metabolism; Streptomycin biosynthesis; Polyketide sugar unit biosynthesis; Acarbose and validamycin biosynthesis; Teichoic acid biosynthesis; Inositol phosphate metabolism; Glycerophospholipid metabolism; Pyruvate metabolism; Aminobenzoate degradation; Glyoxylate and dicarboxylate metabolism; Nitrotoluene degradation; Propanoate metabolism; Butanoate metabolism; C5-Branched dibasic acid metabolism; One carbon pool by folate; Methane metabolism; Carbon fixation by Calvin cycle; Other carbon fixation pathways; Thiamine metabolism; Riboflavin metabolism; Vitamin B6 metabolism; Nicotinate and nicotinamide metabolism; Pantothenate and CoA biosynthesis; Biotin metabolism; Folate biosynthesis; Porphyrin metabolism; Terpenoid backbone biosynthesis; Nitrogen metabolism; Sulfur metabolism; Degradation of flavonoids; Biosynthesis of various plant secondary metabolites
